One subsystem of Roseburia hominis A2-183 (liaochen1988/DFdynamics), a genome-scale metabolic model of Roseburia hominis: 4 reactions and 3 genes.
The model file names no subsystems; reactions are grouped by the subsystem or pathway that their identifiers have in BiGG, VMH, KEGG or MetaCyc, so a group may be only a fragment of its pathway.

- ATP + CoA + Hexadecanoate (n-C16:0) <-> AMP + Palmitoyl-CoA (n-C16:0CoA) + Diphosphate in the cytoplasm. fatty-acid--CoA ligase (hexadecanoate) (EC 6.2.1.3), encoded by g.26995.CDS.708 or g.26995.CDS.1319 or g.26995.CDS.1124.
- ATP + CoA + Hexadecenoate (n-C16:1) <-> AMP + Hexadecenoyl-CoA (n-C16:1CoA) + Diphosphate in the cytoplasm. Fatty-Acid- Coenzyme A Ligase (Hexadecenoate), encoded by g.26995.CDS.708 or g.26995.CDS.1319 or g.26995.CDS.1124.
- ATP + CoA + octadecanoate (n-C18:0) <-> AMP + Diphosphate + Stearoyl-CoA (n-C18:0CoA) in the cytoplasm. fatty-acid--CoA ligase (octadecanoate) (EC 6.2.1.3), encoded by g.26995.CDS.708 or g.26995.CDS.1319 or g.26995.CDS.1124.
- ATP + CoA + octadecenoate (n-C18:1) <-> AMP + Octadecenoyl-CoA (n-C18:1CoA) + Diphosphate in the cytoplasm. fatty-acid--CoA ligase (octadecenoate), encoded by g.26995.CDS.708 or g.26995.CDS.1319 or g.26995.CDS.1124.

Subsystem: Fatty acid activation